One subsystem of AGORA2 Acinetobacter baumannii 1656 2, a genome-scale metabolic model of Acinetobacter baumannii 1656 2, version 2.01: 131 reactions and 28 genes.

1. 10-methyl-trans-undec-2-enoyl-ACPNAD+ oxidoreductase (A-specific), EC 1.3.1.9
   10-methyl-trans-undec-2-enoyl-ACP + H+ + NADH → 10-methyl-undecanoyl-ACP + NAD+  (cytosol)
   Genes: ABK1_RS02995
   MetaNetX MNXR27722

2. 10-methyl-undecanoyl-ACPmalonyl-[acyl-carrier-protein] C-acyltransferase (decarboxylating), EC 2.3.1.41
   10-methyl-undecanoyl-ACP + H+ + Malonyl-[acyl-carrier protein] → 12-methyl-3-oxo-tridecanoyl-ACP + acyl carrier protein + CO2  (cytosol)
   Genes: unknown gene and ABK1_RS08475
   MetaNetX MNXR47572

3. 12-methyl-3-oxo-tridecanoyl-ACPNADP+ oxidoreductase, EC 1.1.1.100
   12-methyl-3-oxo-tridecanoyl-ACP + H+ + NADPH ⇌ 12-methyl-3-hydroxy-tridecanoyl-ACP + NADP+  (cytosol)
   Genes: ABK1_RS04980 or ABK1_RS07680 or ABK1_RS04235 or ABK1_RS12405 or ABK1_RS04915
   MetaNetX MNXR27700

4. Fatty-acyl-ACP synthase (n-C14:0ACP), reversed
   acyl carrier protein + CO2 + H2O + Myristoyl-ACP (n-C14:0ACP) + 2 NADP+ → Dodecanoyl-ACP (n-C12:0ACP) + 3 H+ + Malonyl-[acyl-carrier protein] + 2 NADPH  (cytosol)
   MetaNetX MNXR55397

5. 3-oxoacyl-[acyl-carrier-protein] synthase (n-C14:0), EC 2.3.1.41
   Dodecanoyl-ACP (n-C12:0ACP) + H+ + Malonyl-[acyl-carrier protein] → 3-Oxotetradecanoyl-[acyl-carrier protein] + acyl carrier protein + CO2  (cytosol)
   Genes: (ABK1_RS08475 and unknown gene) or (ABK1_RS00625 or ABK1_RS04450)
   MetaNetX MNXR81382

6. 3-oxoacyl-[acyl-carrier-protein] reductase (n-C14:0), EC 1.1.1.100
   3-Oxotetradecanoyl-[acyl-carrier protein] + H+ + NADPH ⇌ (R)-3-Hydroxytetradecanoyl-[acyl-carrier protein] + NADP+  (cytosol)
   Genes: ABK1_RS04915 or ABK1_RS04235 or ABK1_RS12405 or ABK1_RS07680 or ABK1_RS04980
   MetaNetX MNXR68185

7. 3-hydroxyacyl-[acyl-carrier-protein] dehydratase (n-C14:0), EC 4.2.1.59
   (R)-3-Hydroxytetradecanoyl-[acyl-carrier protein] → H2O + trans-Tetradec-2-enoyl-[acyl-carrier protein]  (cytosol)
   MetaNetX MNXR68170

8. enoyl-[acyl-carrier-protein] reductase (NADH) (n-C14:0), EC 1.3.1.9
   H+ + NADH + trans-Tetradec-2-enoyl-[acyl-carrier protein] → Myristoyl-ACP (n-C14:0ACP) + NAD+  (cytosol)
   Genes: ABK1_RS02995
   MetaNetX MNXR68773

9. 3-oxoacyl-[acyl-carrier-protein] synthase (n-C16:0), EC 2.3.1.41
   H+ + Malonyl-[acyl-carrier protein] + Myristoyl-ACP (n-C14:0ACP) → 3-Oxohexadecanoyl-[acyl-carrier protein] + acyl carrier protein + CO2  (cytosol)
   Genes: (unknown gene and ABK1_RS08475) or (ABK1_RS04450 or ABK1_RS00625)
   MetaNetX MNXR81383

10. 3-oxoacyl-[acyl-carrier-protein] reductase (n-C16:0), EC 1.1.1.100
   3-Oxohexadecanoyl-[acyl-carrier protein] + H+ + NADPH ⇌ R-3-hydroxypalmitoyl-[acyl-carrier protein] + NADP+  (cytosol)
   Genes: ABK1_RS04980 or ABK1_RS07680 or ABK1_RS12405 or ABK1_RS04235 or ABK1_RS04915
   MetaNetX MNXR68186

11. 3-oxoacyl-[acyl-carrier-protein] synthase (n-C10:0), EC 2.3.1.41
   H+ + Malonyl-[acyl-carrier protein] + Octanoyl-ACP (n-C8:0ACP) → 3-Oxodecanoyl-[acyl-carrier protein] + acyl carrier protein + CO2  (cytosol)
   Genes: (unknown gene and ABK1_RS08475) or (ABK1_RS04450 or ABK1_RS00625)
   MetaNetX MNXR81380

12. 3-oxoacyl-[acyl-carrier-protein] reductase (n-C10:0), EC 1.1.1.100
   3-Oxodecanoyl-[acyl-carrier protein] + H+ + NADPH ⇌ (R)-3-Hydroxydecanoyl-[acyl-carrier protein] + NADP+  (cytosol)
   Genes: ABK1_RS04915 or ABK1_RS04235 or ABK1_RS12405 or ABK1_RS04980 or ABK1_RS07680
   MetaNetX MNXR68183

13. 3-hydroxyacyl-[acyl-carrier-protein] dehydratase (n-C10:0), EC 4.2.1.59
   (R)-3-Hydroxydecanoyl-[acyl-carrier protein] → H2O + trans-Dec-2-enoyl-[acyl-carrier protein]  (cytosol)
   MetaNetX MNXR68167

14. enoyl-[acyl-carrier-protein] reductase (NADH) (n-C10:0), EC 1.3.1.9
   H+ + NADH + trans-Dec-2-enoyl-[acyl-carrier protein] → Decanoyl-ACP (n-C10:0ACP) + NAD+  (cytosol)
   Genes: ABK1_RS02995
   MetaNetX MNXR68768

15. 3-oxoacyl-[acyl-carrier-protein] synthase (n-C12:0), EC 2.3.1.41
   Decanoyl-ACP (n-C10:0ACP) + H+ + Malonyl-[acyl-carrier protein] → 3-Oxododecanoyl-[acyl-carrier protein] + acyl carrier protein + CO2  (cytosol)
   Genes: (ABK1_RS08475 and unknown gene) or (ABK1_RS00625 or ABK1_RS04450)
   MetaNetX MNXR81381

16. 3-oxoacyl-[acyl-carrier-protein] reductase (n-C12:0), EC 1.1.1.100
   3-Oxododecanoyl-[acyl-carrier protein] + H+ + NADPH ⇌ (R)-3-Hydroxydodecanoyl-[acyl-carrier protein] + NADP+  (cytosol)
   Genes: ABK1_RS12405 or ABK1_RS04235 or ABK1_RS04915 or ABK1_RS07680 or ABK1_RS04980
   MetaNetX MNXR68184

17. 3-hydroxyacyl-[acyl-carrier-protein] dehydratase (n-C12:0), EC 4.2.1.59
   (R)-3-Hydroxydodecanoyl-[acyl-carrier protein] → H2O + trans-Dodec-2-enoyl-[acyl-carrier protein]  (cytosol)
   MetaNetX MNXR68168

18. enoyl-[acyl-carrier-protein] reductase (NADH) (n-C12:0), EC 1.3.1.9
   H+ + NADH + trans-Dodec-2-enoyl-[acyl-carrier protein] → Dodecanoyl-ACP (n-C12:0ACP) + NAD+  (cytosol)
   Genes: ABK1_RS02995
   MetaNetX MNXR68770

19. 10-methyl-dodecanoyl-ACPmalonyl-[acyl-carrier-protein] C-acyltransferase (decarboxylating), EC 2.3.1.41
   10-methyl-dodecanoyl-ACP + H+ + Malonyl-[acyl-carrier protein] → 12-methyl-3-oxo-tetra-decanoyl-ACP + acyl carrier protein + CO2  (cytosol)
   Genes: unknown gene and ABK1_RS08475
   MetaNetX MNXR47558

20. 12-methyl-3-oxo-tetra-decanoyl-ACPNADP+ oxidoreductase, EC 1.1.1.100
   12-methyl-3-oxo-tetra-decanoyl-ACP + H+ + NADPH ⇌ 12-methyl-3-hydroxy-tetra-decanoyl-ACP + NADP+  (cytosol)
   Genes: ABK1_RS12405 or ABK1_RS04235 or ABK1_RS04915 or ABK1_RS04980 or ABK1_RS07680
   MetaNetX MNXR27650

21. 12-methyl-3-hydroxy-tetra-decanoyl-ACP hydro-lyase, EC 4.2.1.59
   12-methyl-3-hydroxy-tetra-decanoyl-ACP → 12-methyl-trans-tetra-dec-2-enoyl-ACP + H2O  (cytosol)
   MetaNetX MNXR27651

22. 12-methyl-trans-tetra-dec-2-enoyl-ACPNAD+ oxidoreductase (A-specific), EC 1.3.1.9
   12-methyl-trans-tetra-dec-2-enoyl-ACP + H+ + NADH → 12-methyl-tetra-decanoyl-ACP + NAD+  (cytosol)
   Genes: ABK1_RS02995
   MetaNetX MNXR27711

23. 12-methyl-tetra-decanoyl-ACPmalonyl-[acyl-carrier-protein] C-acyltransferase (decarboxylating), EC 2.3.1.41
   12-methyl-tetra-decanoyl-ACP + H+ + Malonyl-[acyl-carrier protein] → 14-methyl-3-oxo-hexa-decanoyl-ACP + acyl carrier protein + CO2  (cytosol)
   Genes: ABK1_RS08475 and unknown gene
   MetaNetX MNXR47559

24. 14-methyl-3-oxo-hexa-decanoyl-ACPNADP+ oxidoreductase, EC 1.1.1.100
   14-methyl-3-oxo-hexa-decanoyl-ACP + H+ + NADPH ⇌ 14-methyl-3-hydroxy-hexa-decanoyl-ACP + NADP+  (cytosol)
   Genes: ABK1_RS04980 or ABK1_RS07680 or ABK1_RS12405 or ABK1_RS04235 or ABK1_RS04915
   MetaNetX MNXR27654

25. 14-methyl-3-hydroxy-hexa-decanoyl-ACP hydro-lyase, EC 4.2.1.59
   14-methyl-3-hydroxy-hexa-decanoyl-ACP → 14-methyl-trans-hexa-dec-2-enoyl-ACP + H2O  (cytosol)
   MetaNetX MNXR27655

26. 14-methyl-trans-hexa-dec-2-enoyl-ACPNAD+ oxidoreductase (A-specific), EC 1.3.1.9
   14-methyl-trans-hexa-dec-2-enoyl-ACP + H+ + NADH → 14-methyl-hexa-decanoyl-ACP + NAD+  (cytosol)
   Genes: ABK1_RS02995
   MetaNetX MNXR27712

27. 11-methyl-dodecanoyl-ACPmalonyl-[acyl-carrier-protein] C-acyltransferase (decarboxylating), EC 2.3.1.41
   11-methyl-dodecanoyl-ACP + H+ + Malonyl-[acyl-carrier protein] → 13-methyl-3-oxo-tetra-decanoyl-ACP + acyl carrier protein + CO2  (cytosol)
   Genes: ABK1_RS08475 and unknown gene
   MetaNetX MNXR47565

28. 13-methyl-3-oxo-tetra-decanoyl-ACPNADP+ oxidoreductase, EC 1.1.1.100
   13-methyl-3-oxo-tetra-decanoyl-ACP + H+ + NADPH ⇌ 13-methyl-3-hydroxy-tetra-decanoyl-ACP + NADP+  (cytosol)
   Genes: ABK1_RS04235 or ABK1_RS12405 or ABK1_RS04915 or ABK1_RS04980 or ABK1_RS07680
   MetaNetX MNXR27675

29. 13-methyl-3-hydroxy-tetra-decanoyl-ACP hydro-lyase, EC 4.2.1.59
   13-methyl-3-hydroxy-tetra-decanoyl-ACP → 13-methyl-trans-tetra-dec-2-enoyl-ACP + H2O  (cytosol)
   MetaNetX MNXR27676

30. 13-methyl-trans-tetra-dec-2-enoyl-ACPNAD+ oxidoreductase (A-specific), EC 1.3.1.9
   13-methyl-trans-tetra-dec-2-enoyl-ACP + H+ + NADH → 13-methyl-tetra-decanoyl-ACP + NAD+  (cytosol)
   Genes: ABK1_RS02995
   MetaNetX MNXR27717

31. 13-methyl-tetra-decanoyl-ACPmalonyl-[acyl-carrier-protein] C-acyltransferase (decarboxylating), EC 2.3.1.41
   13-methyl-tetra-decanoyl-ACP + H+ + Malonyl-[acyl-carrier protein] → 15-methyl-3-oxo-hexa-decanoyl-ACP + acyl carrier protein + CO2  (cytosol)
   Genes: unknown gene and ABK1_RS08475
   MetaNetX MNXR47566

32. 15-methyl-3-oxo-hexa-decanoyl-ACPNADP+ oxidoreductase, EC 1.1.1.100
   15-methyl-3-oxo-hexa-decanoyl-ACP + H+ + NADPH ⇌ 15-methyl-3-hydroxy-hexa-decanoyl-ACP + NADP+  (cytosol)
   Genes: ABK1_RS07680 or ABK1_RS04980 or ABK1_RS12405 or ABK1_RS04235 or ABK1_RS04915
   MetaNetX MNXR27679

33. 15-methyl-3-hydroxy-hexa-decanoyl-ACP hydro-lyase, EC 4.2.1.59
   15-methyl-3-hydroxy-hexa-decanoyl-ACP → 15-methyl-trans-hexa-dec-2-enoyl-ACP + H2O  (cytosol)
   MetaNetX MNXR27680

34. 15-methyl-trans-hexa-dec-2-enoyl-ACPNAD+ oxidoreductase (A-specific), EC 1.3.1.9
   15-methyl-trans-hexa-dec-2-enoyl-ACP + H+ + NADH → 15-methyl-hexa-decanoyl-ACP + NAD+  (cytosol)
   Genes: ABK1_RS02995
   MetaNetX MNXR27718

35. 12-methyl-tridecanoyl-ACPmalonyl-[acyl-carrier-protein] C-acyltransferase (decarboxylating), EC 2.3.1.41
   12-methyl-tridecanoyl-ACP + H+ + Malonyl-[acyl-carrier protein] → 14-methyl-3-oxo-pentadecanoyl-ACP + acyl carrier protein + CO2  (cytosol)
   Genes: ABK1_RS08475 and unknown gene
   MetaNetX MNXR47573

36. 14-methyl-3-oxo-pentadecanoyl-ACPNADP+ oxidoreductase, EC 1.1.1.100
   14-methyl-3-oxo-pentadecanoyl-ACP + H+ + NADPH ⇌ 14-methyl-3-hydroxy-pentadecanoyl-ACP + NADP+  (cytosol)
   Genes: ABK1_RS07680 or ABK1_RS04980 or ABK1_RS12405 or ABK1_RS04235 or ABK1_RS04915
   MetaNetX MNXR27704

37. 3-oxoacyl-[acyl-carrier-protein] synthase (n-C18:0), EC 2.3.1.41
   H+ + Malonyl-[acyl-carrier protein] + Palmitoyl-ACP (n-C16:0ACP) → 3-Oxooctadecanoyl-[acyl-carrier protein] + acyl carrier protein + CO2  (cytosol)
   Genes: ABK1_RS08475 and unknown gene
   MetaNetX MNXR79893

38. 3-oxoacyl-[acyl-carrier-protein] reductase (n-C18:0), EC 1.1.1.100
   3-Oxooctadecanoyl-[acyl-carrier protein] + H+ + NADPH ⇌ (R)-3-Hydroxyoctadecanoyl-[acyl-carrier protein] + NADP+  (cytosol)
   Genes: ABK1_RS04915 or ABK1_RS04235 or ABK1_RS12405 or ABK1_RS07680 or ABK1_RS04980
   MetaNetX MNXR27735

39. 3-hydroxyacyl-[acyl-carrier-protein] dehydratase (n-C18:0), EC 4.2.1.59
   (R)-3-Hydroxyoctadecanoyl-[acyl-carrier protein] → H2O + trans-octadec-2-enoyl-[acyl-carrier protein]  (cytosol)
   MetaNetX MNXR27736

40. enoyl-[acyl-carrier-protein] reductase (NADH) (n-C18:0), EC 1.3.1.9
   H+ + NADH + trans-octadec-2-enoyl-[acyl-carrier protein] → NAD+ + Octadecanoyl-ACP (n-C18:0ACP)  (cytosol)
   Genes: ABK1_RS02995
   MetaNetX MNXR27738

41. 2-methylpropionyl-ACPmalonyl-[acyl-carrier-protein] C-acyltransferase (decarboxylating), EC 2.3.1.41
   2-methylpropionyl-ACP,isobutyryl-ACP + H+ + Malonyl-[acyl-carrier protein] → 4-methyl-3-oxo-pentanoyl-ACP + acyl carrier protein + CO2  (cytosol)
   Genes: ABK1_RS08475 and unknown gene
   MetaNetX MNXR47568

42. 4-methyl-3-oxo-pentanoyl-ACPNADP+ oxidoreductase, EC 1.1.1.100
   4-methyl-3-oxo-pentanoyl-ACP + H+ + NADPH ⇌ 4-methyl-3-hydroxy-pentanoyl-ACP + NADP+  (cytosol)
   Genes: ABK1_RS04915 or ABK1_RS04235 or ABK1_RS12405 or ABK1_RS07680 or ABK1_RS04980
   MetaNetX MNXR27684

43. 3-methylbutanoyl-ACPmalonyl-[acyl-carrier-protein] C-acyltransferase (decarboxylating), EC 2.3.1.41
   3-methylbutanoyl-ACP,isovaleryl-ACP + H+ + Malonyl-[acyl-carrier protein] → 5-methyl-3-oxo-hexanoyl-ACP + acyl carrier protein + CO2  (cytosol)
   Genes: unknown gene and ABK1_RS08475
   MetaNetX MNXR47561

44. 5-methyl-3-oxo-hexanoyl-ACPNADP+ oxidoreductase, EC 1.1.1.100
   5-methyl-3-oxo-hexanoyl-ACP + H+ + NADPH ⇌ 5-methyl-3-hydroxy-hexanoyl-ACP + NADP+  (cytosol)
   Genes: ABK1_RS07680 or ABK1_RS04980 or ABK1_RS04915 or ABK1_RS04235 or ABK1_RS12405
   MetaNetX MNXR27659

45. 5-methyl-3-hydroxy-hexanoyl-ACP hydro-lyase, EC 4.2.1.59
   5-methyl-3-hydroxy-hexanoyl-ACP → 5-methyl-trans-hex-2-enoyl-ACP + H2O  (cytosol)
   MetaNetX MNXR27660

46. 5-methyl-trans-hex-2-enoyl-ACPNAD+ oxidoreductase (A-specific), EC 1.3.1.9
   5-methyl-trans-hex-2-enoyl-ACP + H+ + NADH → 5-methyl-hexanoyl-ACP + NAD+  (cytosol)
   Genes: ABK1_RS02995
   MetaNetX MNXR27713

47. 5-methyl-hexanoyl-ACPmalonyl-[acyl-carrier-protein] C-acyltransferase (decarboxylating), EC 2.3.1.41
   5-methyl-hexanoyl-ACP + H+ + Malonyl-[acyl-carrier protein] → 7-methyl-3-oxo-octanoyl-ACP + acyl carrier protein + CO2  (cytosol)
   Genes: ABK1_RS08475 and unknown gene
   MetaNetX MNXR47562

48. 7-methyl-3-oxo-octanoyl-ACPNADP+ oxidoreductase, EC 1.1.1.100
   7-methyl-3-oxo-octanoyl-ACP + H+ + NADPH ⇌ 7-methyl-3-hydroxy-octanoyl-ACP + NADP+  (cytosol)
   Genes: ABK1_RS04980 or ABK1_RS07680 or ABK1_RS04915 or ABK1_RS12405 or ABK1_RS04235
   MetaNetX MNXR27663

49. 7-methyl-3-hydroxy-octanoyl-ACP hydro-lyase, EC 4.2.1.59
   7-methyl-3-hydroxy-octanoyl-ACP → 7-methyl-trans-oct-2-enoyl-ACP + H2O  (cytosol)
   MetaNetX MNXR27664

50. 7-methyl-trans-oct-2-enoyl-ACPNAD+ oxidoreductase (A-specific), EC 1.3.1.9
   7-methyl-trans-oct-2-enoyl-ACP + H+ + NADH → 7-methyl-octanoyl-ACP + NAD+  (cytosol)
   Genes: ABK1_RS02995
   MetaNetX MNXR27714

51. 7-methyl-octanoyl-ACPmalonyl-[acyl-carrier-protein] C-acyltransferase (decarboxylating), EC 2.3.1.41
   7-methyl-octanoyl-ACP + H+ + Malonyl-[acyl-carrier protein] → 9-methyl-3-oxo-decanoyl-ACP + acyl carrier protein + CO2  (cytosol)
   Genes: ABK1_RS08475 and unknown gene
   MetaNetX MNXR47563

52. 9-methyl-3-oxo-decanoyl-ACPNADP+ oxidoreductase, EC 1.1.1.100
   9-methyl-3-oxo-decanoyl-ACP + H+ + NADPH ⇌ 9-methyl-3-hydroxy-decanoyl-ACP + NADP+  (cytosol)
   Genes: ABK1_RS07680 or ABK1_RS04980 or ABK1_RS12405 or ABK1_RS04235 or ABK1_RS04915
   MetaNetX MNXR27667

53. 9-methyl-3-hydroxy-decanoyl-ACP hydro-lyase, EC 4.2.1.59
   9-methyl-3-hydroxy-decanoyl-ACP → 9-methyl-trans-dec-2-enoyl-ACP + H2O  (cytosol)
   MetaNetX MNXR27668

54. 9-methyl-trans-dec-2-enoyl-ACPNAD+ oxidoreductase (A-specific), EC 1.3.1.9
   9-methyl-trans-dec-2-enoyl-ACP + H+ + NADH → 9-methyl-decanoyl-ACP + NAD+  (cytosol)
   Genes: ABK1_RS02995
   MetaNetX MNXR27715

55. 9-methyl-decanoyl-ACPmalonyl-[acyl-carrier-protein] C-acyltransferase (decarboxylating), EC 2.3.1.41
   9-methyl-decanoyl-ACP + H+ + Malonyl-[acyl-carrier protein] → 11-methyl-3-oxo-dodecanoyl-ACP + acyl carrier protein + CO2  (cytosol)
   Genes: ABK1_RS08475 and unknown gene
   MetaNetX MNXR47564

56. 11-methyl-3-oxo-dodecanoyl-ACPNADP+ oxidoreductase, EC 1.1.1.100
   11-methyl-3-oxo-dodecanoyl-ACP + H+ + NADPH ⇌ 11-methyl-3-hydroxy-dodecanoyl-ACP + NADP+  (cytosol)
   Genes: ABK1_RS04235 or ABK1_RS12405 or ABK1_RS04915 or ABK1_RS07680 or ABK1_RS04980
   MetaNetX MNXR27671

57. 11-methyl-3-hydroxy-dodecanoyl-ACP hydro-lyase, EC 4.2.1.59
   11-methyl-3-hydroxy-dodecanoyl-ACP → 11-methyl-trans-dodec-2-enoyl-ACP + H2O  (cytosol)
   MetaNetX MNXR27672

58. 11-methyl-trans-dodec-2-enoyl-ACPNAD+ oxidoreductase (A-specific), EC 1.3.1.9
   11-methyl-trans-dodec-2-enoyl-ACP + H+ + NADH → 11-methyl-dodecanoyl-ACP + NAD+  (cytosol)
   Genes: ABK1_RS02995
   MetaNetX MNXR27716

59. 4-methyl-3-oxo-hexanoyl-ACPmalonyl-[acyl-carrier-protein] C-acyltransferase (decarboxylating), EC 2.3.1.41
   2-methylbutanoyl-ACP,2-methylbutyryl-ACP + H+ + Malonyl-[acyl-carrier protein] → 4-methyl-3-oxo-hexanoyl-ACP + acyl carrier protein + CO2  (cytosol)
   Genes: unknown gene and ABK1_RS08475
   MetaNetX MNXR47554

60. 4-methyl-3-oxo-hexanoyl-ACPNADP+ oxidoreductase, EC 1.1.1.100
   4-methyl-3-oxo-hexanoyl-ACP + H+ + NADPH ⇌ 4-methyl-3-hydroxy-hexanoyl-ACP + NADP+  (cytosol)
   Genes: ABK1_RS04915 or ABK1_RS12405 or ABK1_RS04235 or ABK1_RS07680 or ABK1_RS04980
   MetaNetX MNXR27634

61. 4-methyl-3-hydroxy-hexanoyl-ACP hydro-lyase, EC 4.2.1.59
   4-methyl-3-hydroxy-hexanoyl-ACP → 4-methyl-trans-hex-2-enoyl-ACP + H2O  (cytosol)
   MetaNetX MNXR27635

62. 4-methyl-trans-hex-2-enoyl-ACPNAD+ oxidoreductase (A-specific), EC 1.3.1.9
   4-methyl-trans-hex-2-enoyl-ACP + H+ + NADH → 4-methyl-hexanoyl-ACP + NAD+  (cytosol)
   Genes: ABK1_RS02995
   MetaNetX MNXR27707

63. 4-methyl-hexanoyl-ACPmalonyl-[acyl-carrier-protein] C-acyltransferase (decarboxylating), EC 2.3.1.41
   4-methyl-hexanoyl-ACP + H+ + Malonyl-[acyl-carrier protein] → 6-methyl-3-oxo-octanoyl-ACP + acyl carrier protein + CO2  (cytosol)
   Genes: unknown gene and ABK1_RS08475
   MetaNetX MNXR47555

64. 6-methyl-3-oxo-octanoyl-ACPNADP+ oxidoreductase, EC 1.1.1.100
   6-methyl-3-oxo-octanoyl-ACP + H+ + NADPH ⇌ 6-methyl-3-hydroxy-octanoyl-ACP + NADP+  (cytosol)
   Genes: ABK1_RS04980 or ABK1_RS07680 or ABK1_RS04235 or ABK1_RS12405 or ABK1_RS04915
   MetaNetX MNXR27638

65. 6-methyl-3-hydroxy-octanoyl-ACP hydro-lyase, EC 4.2.1.59
   6-methyl-3-hydroxy-octanoyl-ACP → 6-methyl-trans-oct-2-enoyl-ACP + H2O  (cytosol)
   MetaNetX MNXR27639

66. 6-methyl-trans-oct-2-enoyl-ACPNAD+ oxidoreductase (A-specific), EC 1.3.1.9
   6-methyl-trans-oct-2-enoyl-ACP + H+ + NADH → 6-methyl-octanoyl-ACP + NAD+  (cytosol)
   Genes: ABK1_RS02995
   MetaNetX MNXR27708

67. 6-methyl-octanoyl-ACPmalonyl-[acyl-carrier-protein] C-acyltransferase (decarboxylating), EC 2.3.1.41
   6-methyl-octanoyl-ACP + H+ + Malonyl-[acyl-carrier protein] → 8-methyl-3-oxo-decanoyl-ACP + acyl carrier protein + CO2  (cytosol)
   Genes: unknown gene and ABK1_RS08475
   MetaNetX MNXR47556

68. 8-methyl-3-oxo-decanoyl-ACPNADP+ oxidoreductase, EC 1.1.1.100
   8-methyl-3-oxo-decanoyl-ACP + H+ + NADPH ⇌ 8-methyl-3-hydroxy-decanoyl-ACP + NADP+  (cytosol)
   Genes: ABK1_RS04980 or ABK1_RS07680 or ABK1_RS04915 or ABK1_RS12405 or ABK1_RS04235
   MetaNetX MNXR27642

69. 8-methyl-3-hydroxy-decanoyl-ACP hydro-lyase, EC 4.2.1.59
   8-methyl-3-hydroxy-decanoyl-ACP → 8-methyl-trans-dec-2-enoyl-ACP + H2O  (cytosol)
   MetaNetX MNXR27643

70. 8-methyl-trans-dec-2-enoyl-ACPNAD+ oxidoreductase (A-specific), EC 1.3.1.9
   8-methyl-trans-dec-2-enoyl-ACP + H+ + NADH → 8-methyl-decanoyl-ACP + NAD+  (cytosol)
   Genes: ABK1_RS02995
   MetaNetX MNXR27709

71. 8-methyl-decanoyl-ACPmalonyl-[acyl-carrier-protein] C-acyltransferase (decarboxylating), EC 2.3.1.41
   8-methyl-decanoyl-ACP + H+ + Malonyl-[acyl-carrier protein] → 10-methyl-3-oxo-dodecanoyl-ACP + acyl carrier protein + CO2  (cytosol)
   Genes: ABK1_RS08475 and unknown gene
   MetaNetX MNXR47557

72. 10-methyl-3-oxo-dodecanoyl-ACPNADP+ oxidoreductase, EC 1.1.1.100
   10-methyl-3-oxo-dodecanoyl-ACP + H+ + NADPH ⇌ 10-methyl-3-hydroxy-dodecanoyl-ACP + NADP+  (cytosol)
   Genes: ABK1_RS04980 or ABK1_RS07680 or ABK1_RS04915 or ABK1_RS04235 or ABK1_RS12405
   MetaNetX MNXR27646

73. 10-methyl-3-hydroxy-dodecanoyl-ACP hydro-lyase, EC 4.2.1.59
   10-methyl-3-hydroxy-dodecanoyl-ACP → 10-methyl-trans-dodec-2-enoyl-ACP + H2O  (cytosol)
   MetaNetX MNXR27647

74. 10-methyl-trans-dodec-2-enoyl-ACPNAD+ oxidoreductase (A-specific), EC 1.3.1.9
   10-methyl-trans-dodec-2-enoyl-ACP + H+ + NADH → 10-methyl-dodecanoyl-ACP + NAD+  (cytosol)
   Genes: ABK1_RS02995
   MetaNetX MNXR27710

75. 4-methyl-pentanoyl-ACPmalonyl-[acyl-carrier-protein] C-acyltransferase (decarboxylating), EC 2.3.1.41
   4-methyl-pentanoyl-ACP + H+ + Malonyl-[acyl-carrier protein] → 6-methyl-3-oxo-heptanoyl-ACP + acyl carrier protein + CO2  (cytosol)
   Genes: unknown gene and ABK1_RS08475
   MetaNetX MNXR47569

76. 6-methyl-3-oxo-heptanoyl-ACPNADP+ oxidoreductase, EC 1.1.1.100
   6-methyl-3-oxo-heptanoyl-ACP + H+ + NADPH ⇌ 6-methyl-3-hydroxy-heptanoyl-ACP + NADP+  (cytosol)
   Genes: ABK1_RS04235 or ABK1_RS12405 or ABK1_RS04915 or ABK1_RS04980 or ABK1_RS07680
   MetaNetX MNXR27688

77. 3-oxoacyl-[acyl-carrier-protein] synthase (n-C6:0), EC 2.3.1.41
   Butyryl-ACP (n-C4:0ACP) + H+ + Malonyl-[acyl-carrier protein] → 3-Oxohexanoyl-[acyl-carrier protein] + acyl carrier protein + CO2  (cytosol)
   Genes: (unknown gene and ABK1_RS08475) or (ABK1_RS04450 or ABK1_RS00625)
   MetaNetX MNXR81385

78. 3-oxoacyl-[acyl-carrier-protein] reductase (n-C6:0), EC 1.1.1.100
   3-Oxohexanoyl-[acyl-carrier protein] + H+ + NADPH ⇌ (R)-3-Hydroxyhexanoyl-[acyl-carrier protein] + NADP+  (cytosol)
   Genes: ABK1_RS07680 or ABK1_RS04980 or ABK1_RS12405 or ABK1_RS04235 or ABK1_RS04915
   MetaNetX MNXR68190

79. 3-hydroxyacyl-[acyl-carrier-protein] dehydratase (n-C6:0), EC 4.2.1.59
   (R)-3-Hydroxyhexanoyl-[acyl-carrier protein] → H2O + trans-Hex-2-enoyl-[acyl-carrier protein]  (cytosol)
   MetaNetX MNXR68177

80. enoyl-[acyl-carrier-protein] reductase (NADH) (n-C6:0), EC 1.3.1.9
   H+ + NADH + trans-Hex-2-enoyl-[acyl-carrier protein] → Hexanoyl-ACP (n-C6:0ACP) + NAD+  (cytosol)
   Genes: ABK1_RS02995
   MetaNetX MNXR68780

81. 3-oxoacyl-[acyl-carrier-protein] synthase (n-C8:0), EC 2.3.1.41
   H+ + Hexanoyl-ACP (n-C6:0ACP) + Malonyl-[acyl-carrier protein] → 3-Oxooctanoyl-[acyl-carrier protein] + acyl carrier protein + CO2  (cytosol)
   Genes: (unknown gene and ABK1_RS08475) or (ABK1_RS04450 or ABK1_RS00625)
   MetaNetX MNXR81386

82. 3-oxoacyl-[acyl-carrier-protein] reductase (n-C8:0), EC 1.1.1.100
   3-Oxooctanoyl-[acyl-carrier protein] + H+ + NADPH ⇌ (R)-3-Hydroxyoctanoyl-[acyl-carrier protein] + NADP+  (cytosol)
   Genes: ABK1_RS04980 or ABK1_RS07680 or ABK1_RS04915 or ABK1_RS12405 or ABK1_RS04235
   MetaNetX MNXR68191

83. 3-hydroxyacyl-[acyl-carrier-protein] dehydratase (n-C8:0), EC 4.2.1.59
   (R)-3-Hydroxyoctanoyl-[acyl-carrier protein] → H2O + trans-Oct-2-enoyl-[acyl-carrier protein]  (cytosol)
   MetaNetX MNXR68178

84. enoyl-[acyl-carrier-protein] reductase (NADH) (n-C8:0), EC 1.3.1.9
   H+ + NADH + trans-Oct-2-enoyl-[acyl-carrier protein] → NAD+ + Octanoyl-ACP (n-C8:0ACP)  (cytosol)
   Genes: ABK1_RS02995
   MetaNetX MNXR68782

85. 6-methyl-heptanoyl-ACPmalonyl-[acyl-carrier-protein] C-acyltransferase (decarboxylating), EC 2.3.1.41
   6-methyl-heptanoyl-ACP + H+ + Malonyl-[acyl-carrier protein] → 8-methyl-3-oxo-nonanoyl-ACP + acyl carrier protein + CO2  (cytosol)
   Genes: ABK1_RS08475 and unknown gene
   MetaNetX MNXR47570

86. 8-methyl-3-oxo-nonanoyl-ACPNADP+ oxidoreductase, EC 1.1.1.100
   8-methyl-3-oxo-nonanoyl-ACP + H+ + NADPH ⇌ 8-methyl-3-hydroxy-nonanoyl-ACP + NADP+  (cytosol)
   Genes: ABK1_RS04915 or ABK1_RS04235 or ABK1_RS12405 or ABK1_RS04980 or ABK1_RS07680
   MetaNetX MNXR27692

87. 8-methyl-nonanoyl-ACPmalonyl-[acyl-carrier-protein] C-acyltransferase (decarboxylating), EC 2.3.1.41
   8-methyl-nonanoyl-ACP + H+ + Malonyl-[acyl-carrier protein] → 10-methyl-3-oxo-undecanoyl-ACP + acyl carrier protein + CO2  (cytosol)
   Genes: unknown gene and ABK1_RS08475
   MetaNetX MNXR47571

88. 10-methyl-3-oxo-undecanoyl-ACPNADP+ oxidoreductase, EC 1.1.1.100
   10-methyl-3-oxo-undecanoyl-ACP + H+ + NADPH ⇌ 10-methyl-3-hydroxy-undecanoyl-ACP + NADP+  (cytosol)
   Genes: ABK1_RS12405 or ABK1_RS04235 or ABK1_RS04915 or ABK1_RS04980 or ABK1_RS07680
   MetaNetX MNXR27696

89. beta-ketoacyl-ACP synthase, EC 2.3.1.41
   Acetyl-ACP + H+ + Malonyl-[acyl-carrier protein] → acyl carrier protein + Acetoacetyl-ACP + CO2  (cytosol)
   Genes: (unknown gene and ABK1_RS08475) or (ABK1_RS00625 or ABK1_RS04450)
   MetaNetX MNXR83172

90. 3-oxoacyl-[acyl-carrier-protein] reductase (n-C4:0), EC 1.1.1.100
   Acetoacetyl-ACP + H+ + NADPH ⇌ (3R)-3-Hydroxyacyl-[acyl-carrier protein] + NADP+  (cytosol)
   Genes: ABK1_RS04915 or ABK1_RS12405 or ABK1_RS04235 or ABK1_RS04980 or ABK1_RS07680
   MetaNetX MNXR74285

91. 3-hydroxyacyl-[acyl-carrier-protein] dehydratase (n-C4:0), EC 4.2.1.59
   (3R)-3-Hydroxyacyl-[acyl-carrier protein] → But-2-enoyl-[acyl-carrier protein] + H2O  (cytosol)
   MetaNetX MNXR71008

92. enoyl-[acyl-carrier-protein] reductase (NADH) (n-C4:0), EC 1.3.1.9
   But-2-enoyl-[acyl-carrier protein] + H+ + NADH → Butyryl-ACP (n-C4:0ACP) + NAD+  (cytosol)
   Genes: ABK1_RS02995

93. 12-methyl-trans-tridec-2-enoyl-ACPNAD+ oxidoreductase (A-specific), EC 1.3.1.9
   12-methyl-trans-tridec-2-enoyl-ACP + H+ + NADH → 12-methyl-tridecanoyl-ACP + NAD+  (cytosol)
   Genes: ABK1_RS02995
   MetaNetX MNXR27723

94. 14-methyl-trans-pentadec-2-enoyl-ACPNAD+ oxidoreductase (A-specific), EC 1.3.1.9
   14-methyl-trans-pentadec-2-enoyl-ACP + H+ + NADH → 14-methyl-pentadecanoyl-ACP + NAD+  (cytosol)
   Genes: ABK1_RS02995
   MetaNetX MNXR27724

95. enoyl-[acyl-carrier-protein] reductase (NADH) (n-C16:0), EC 1.3.1.9
   H+ + NADH + trans-Hexadec-2-enoyl-[acyl-carrier protein] → NAD+ + Palmitoyl-ACP (n-C16:0ACP)  (cytosol)
   Genes: ABK1_RS02995
   MetaNetX MNXR74372

96. 4-methyl-trans-pent-2-enoyl-ACPNAD+ oxidoreductase (A-specific), EC 1.3.1.9
   4-methyl-trans-pent-2-enoyl-ACP + H+ + NADH → 4-methyl-pentanoyl-ACP + NAD+  (cytosol)
   Genes: ABK1_RS02995
   MetaNetX MNXR27719

97. 6-methyl-trans-hept-2-enoyl-ACPNAD+ oxidoreductase (A-specific), EC 1.3.1.9
   6-methyl-trans-hept-2-enoyl-ACP + H+ + NADH → 6-methyl-heptanoyl-ACP + NAD+  (cytosol)
   Genes: ABK1_RS02995
   MetaNetX MNXR27720

98. 8-methyl-trans-non-2-enoyl-ACPNAD+ oxidoreductase (A-specific), EC 1.3.1.9
   8-methyl-trans-non-2-enoyl-ACP + H+ + NADH → 8-methyl-nonanoyl-ACP + NAD+  (cytosol)
   Genes: ABK1_RS02995
   MetaNetX MNXR27721

99. 3-hydroxyacyl-CoA dehydratase (3-hydroxyisobutyryl-CoA), EC 4.2.1.17
   2-Methylprop-2-enoyl-CoA + H2O → (S)-3-Hydroxyisobutyryl-CoA  (cytosol)
   Genes: ABK1_RS09465 or ABK1_RS03170 or ABK1_RS04850 or ABK1_RS01840 or ABK1_RS14580 or ABK1_RS00720
   MetaNetX MNXR32870

100. 2-Methylprop-2-enoyl-CoA (2-Methylbut-2-enoyl-CoA), EC 4.2.1.17
   2-methylcrotonoyl-CoA(4-) + H2O ⇌ (2S,3S)-3-hydroxy-2-methylbutanoyl-CoA(4-)  (cytosol)
   Genes: (ABK1_RS00720 or ABK1_RS14580 or ABK1_RS03170 or ABK1_RS09465 or ABK1_RS04850 or ABK1_RS01840) or ABK1_RS15995
   MetaNetX MNXR1873

101. 3-hydroxyacyl-CoA dehydrogenase (2-Methylacetoacetyl-CoA), EC 1.1.1.35
   (2S,3S)-3-hydroxy-2-methylbutanoyl-CoA(4-) + NAD+ ⇌ 2-methylacetoacetyl-CoA(4-) + H+ + NADH  (cytosol)
   Genes: ABK1_RS15995 and (ABK1_RS01840 or ABK1_RS15995 or ABK1_RS06990 or ABK1_RS08810 or ABK1_RS09490)
   MetaNetX MNXR2909

102. Fatty-Acid- Coenzyme A Ligase (Tetradecanoate), EC 6.2.1.3
   ATP + CoA + tetradecanoate (n-C14:0) → AMP + Diphosphate + Tetradecanoyl-CoA (n-C14:0CoA)  (cytosol)
   Genes: ABK1_RS09590 or ABK1_RS01175 or ABK1_RS02310

103. C160 Fatty Acid Activation, EC 6.2.1.3
   ATP + CoA + Hexadecanoate (n-C16:0) → AMP + Palmitoyl-CoA (n-C16:0CoA) + Diphosphate  (cytosol)
   Genes: ABK1_RS01175 or ABK1_RS09590 or ABK1_RS02310

104. Fatty-Acid- Coenzyme A Ligase (Hexadecenoate)
   ATP + CoA + Hexadecenoate (n-C16:1) ⇌ AMP + Hexadecenoyl-CoA (n-C16:1CoA) + Diphosphate  (cytosol)
   Genes: ABK1_RS02310 or ABK1_RS09590 or ABK1_RS01175
   MetaNetX MNXR99156

105. C180 Fatty Acid Activation, EC 6.2.1.3
   ATP + CoA + octadecanoate (n-C18:0) → AMP + Diphosphate + Stearoyl-CoA (n-C18:0CoA)  (cytosol)
   Genes: ABK1_RS01175 or ABK1_RS09590 or ABK1_RS02310

106. C181 Fatty Acid Activation, EC 6.2.1.3
   ATP + CoA + octadecenoate (n-C18:1) → AMP + Octadecenoyl-CoA (n-C18:1CoA) + Diphosphate  (cytosol)
   Genes: ABK1_RS02310 or ABK1_RS09590 or ABK1_RS01175

107. fatty-acid--CoA ligase (ANTEISO15), EC 6.2.1.3
   ATP + CoA + Fatty acid (Anteiso-C15:0) ⇌ fa4coa,Anteiso-C15:0 CoA Anteisopentadecanoyl-CoA + AMP + Diphosphate  (cytosol)
   Genes: ABK1_RS01175 or ABK1_RS09590 or ABK1_RS02310
   MetaNetX MNXR27602

108. fatty-acid--CoA ligase (ANTEISO17), EC 6.2.1.3
   ATP + CoA + Fatty acid (Anteiso-C17:0) ⇌ fa12coa,Anteiso-C17:0 CoA Anteisoheptadecanoyl-CoA + AMP + Diphosphate  (cytosol)
   Genes: ABK1_RS02310 or ABK1_RS01175 or ABK1_RS09590
   MetaNetX MNXR27605

109. fatty-acid--CoA ligase (ISO14), EC 6.2.1.3
   ATP + CoA + Fatty acid (Iso-C14:0) ⇌ AMP + fa1coa,Iso-C14:0 CoA Isotetradecanoyl-CoA + Diphosphate  (cytosol)
   Genes: ABK1_RS02310 or ABK1_RS09590 or ABK1_RS01175
   MetaNetX MNXR27601

110. fatty-acid--CoA ligase (ISO15), EC 6.2.1.3
   ATP + CoA + Fatty acid (Iso-C15:0) ⇌ AMP + fa3coa,Iso-C15:0 CoA Isopentadecanoyl-CoA + Diphosphate  (cytosol)
   Genes: ABK1_RS09590 or ABK1_RS01175 or ABK1_RS02310
   MetaNetX MNXR27603

111. fatty-acid--CoA ligase (ISO16), EC 6.2.1.3
   ATP + CoA + Fatty acid (iso-C16:0) ⇌ AMP + fa6coa,Iso-C16:0 CoA Isohexadecanoyl-CoA + Diphosphate  (cytosol)
   Genes: ABK1_RS02310 or ABK1_RS01175 or ABK1_RS09590
   MetaNetX MNXR27604

112. fatty-acid--CoA ligase (ISO17), EC 6.2.1.3
   ATP + CoA + Fatty acid (Iso-C17:0) ⇌ AMP + fa11coa, Iso-C17:0 CoA Isoheptadecanoyl-CoA + Diphosphate  (cytosol)
   Genes: ABK1_RS02310 or ABK1_RS01175 or ABK1_RS09590
   MetaNetX MNXR27606

113. 3-hydroxyacyl-CoA dehydrogenase (acetoacetyl-CoA), EC 1.1.1.35
   Acetoacetyl-CoA + H+ + NADH ⇌ (S)-3-hydroxybutanoyl-CoA(4-) + NAD+  (cytosol)
   Genes: ABK1_RS15995 and (ABK1_RS08810 or ABK1_RS09490 or ABK1_RS01840 or ABK1_RS06990 or ABK1_RS15995)
   MetaNetX MNXR2899

114. 3-hydroxyacyl-CoA dehydratase (3-hydroxybutanoyl-CoA), EC 4.2.1.17
   (S)-3-hydroxybutanoyl-CoA(4-) ⇌ crotonoyl-CoA(4-) + H2O  (cytosol)
   Genes: ABK1_RS14580 or ABK1_RS00720 or ABK1_RS04850 or ABK1_RS09465 or ABK1_RS03170 or ABK1_RS01840
   MetaNetX MNXR1863

115. 3-hydroxyacyl-CoA dehydrogenase (3-oxohexanoyl-CoA), EC 1.1.1.35
   3-Oxohexanoyl-CoA + H+ + NADH ⇌ (S)-3-Hydroxyhexanoyl-CoA + NAD+  (cytosol)
   Genes: ABK1_RS15995 and (ABK1_RS15995 or ABK1_RS06990 or ABK1_RS01840 or ABK1_RS09490 or ABK1_RS08810)
   MetaNetX MNXR2901

116. 3-hydroxyacyl-CoA dehydrogenase (3-oxooctanoyl-CoA), EC 1.1.1.35
   3-Oxooctanoyl-CoA + H+ + NADH ⇌ (S)-3-Hydroxyoctanoyl-CoA + NAD+  (cytosol)
   Genes: (ABK1_RS15995 or ABK1_RS06990 or ABK1_RS01840 or ABK1_RS09490 or ABK1_RS08810) and ABK1_RS15995
   MetaNetX MNXR2902

117. 3-hydroxyacyl-CoA dehydratase (3-hydroxyoctanoyl-CoA), EC 4.2.1.17
   (S)-3-Hydroxyoctanoyl-CoA ⇌ H2O + trans-Oct-2-enoyl-CoA  (cytosol)
   Genes: ABK1_RS01840 or ABK1_RS04850 or ABK1_RS09465 or ABK1_RS03170 or ABK1_RS14580 or ABK1_RS00720
   MetaNetX MNXR1867

118. acyl-CoA dehydrogenase (octanoyl-CoA), reversed, EC 1.3.8.7, 1.3.8.8
   H+ + NADH + trans-Oct-2-enoyl-CoA → NAD+ + Octanoyl-CoA (n-C8:0CoA)  (cytosol)
   Genes: ABK1_RS12470 or ABK1_RS16560 or ABK1_RS00765 or ABK1_RS16790 or ABK1_RS06320 or ABK1_RS06040
   MetaNetX MNXR415

119. 3-hydroxyacyl-CoA dehydrogenase (3-oxodecanoyl-CoA), EC 1.1.1.35
   3-Oxodecanoyl-CoA + H+ + NADH ⇌ (S)-3-Hydroxydecanoyl-CoA + NAD+  (cytosol)
   Genes: (ABK1_RS09490 or ABK1_RS08810 or ABK1_RS15995 or ABK1_RS06990 or ABK1_RS01840) and ABK1_RS15995
   MetaNetX MNXR2903

120. 3-hydroxyacyl-CoA dehydratase (3-hydroxydecanoyl-CoA), EC 4.2.1.17
   (S)-3-Hydroxydecanoyl-CoA ⇌ trans-Dec-2-enoyl-CoA + H2O  (cytosol)
   Genes: ABK1_RS01840 or ABK1_RS03170 or ABK1_RS09465 or ABK1_RS04850 or ABK1_RS00720 or ABK1_RS14580
   MetaNetX MNXR1868

121. acyl-CoA dehydrogenase (decanoyl-CoA), reversed, EC 1.3.8.7, 1.3.8.8
   trans-Dec-2-enoyl-CoA + H+ + NADH → Decanoyl-CoA (n-C10:0CoA) + NAD+  (cytosol)
   Genes: ABK1_RS16790 or ABK1_RS06320 or ABK1_RS06040 or ABK1_RS00765 or ABK1_RS16560 or ABK1_RS12470
   MetaNetX MNXR417

122. 3-hydroxyacyl-CoA dehydrogenase (3-oxododecanoyl-CoA), EC 1.1.1.35
   3-Oxododecanoyl-CoA + H+ + NADH ⇌ (S)-3-Hydroxydodecanoyl-CoA + NAD+  (cytosol)
   Genes: ABK1_RS15995 and (ABK1_RS09490 or ABK1_RS08810 or ABK1_RS15995 or ABK1_RS06990 or ABK1_RS01840)
   MetaNetX MNXR2904

123. 3-hydroxyacyl-CoA dehydratase (3-hydroxydodecanoyl-CoA), EC 4.2.1.17
   (S)-3-Hydroxydodecanoyl-CoA ⇌ trans-Dodec-2-enoyl-CoA + H2O  (cytosol)
   Genes: ABK1_RS14580 or ABK1_RS00720 or ABK1_RS04850 or ABK1_RS09465 or ABK1_RS03170 or ABK1_RS01840
   MetaNetX MNXR1869

124. acyl-CoA dehydrogenase (dodecanoyl-CoA), reversed, EC 1.3.8.7, 1.3.8.8
   trans-Dodec-2-enoyl-CoA + H+ + NADH → Dodecanoyl-CoA (n-C12:0CoA) + NAD+  (cytosol)
   Genes: ABK1_RS12470 or ABK1_RS16560 or ABK1_RS06320 or ABK1_RS16790 or ABK1_RS00765 or ABK1_RS06040
   MetaNetX MNXR419

125. 3-hydroxyacyl-CoA dehydrogenase (3-oxotetradecanoyl-CoA), EC 1.1.1.35
   3-Oxotetradecanoyl-CoA + H+ + NADH ⇌ (S)-3-Hydroxytetradecanoyl-CoA + NAD+  (cytosol)
   Genes: (ABK1_RS15995 or ABK1_RS06990 or ABK1_RS01840 or ABK1_RS09490 or ABK1_RS08810) and ABK1_RS15995
   MetaNetX MNXR2905

126. 3-hydroxyacyl-CoA dehydratase (3-hydroxytetradecanoyl-CoA), EC 4.2.1.17
   (S)-3-Hydroxytetradecanoyl-CoA ⇌ H2O + trans-Tetradec-2-enoyl-CoA  (cytosol)
   Genes: ABK1_RS00720 or ABK1_RS14580 or ABK1_RS04850 or ABK1_RS09465 or ABK1_RS03170 or ABK1_RS01840
   MetaNetX MNXR1870

127. acyl-CoA dehydrogenase (tetradecanoyl-CoA), reversed, EC 1.3.8.7, 1.3.8.8
   H+ + NADH + trans-Tetradec-2-enoyl-CoA → NAD+ + Tetradecanoyl-CoA (n-C14:0CoA)  (cytosol)
   Genes: ABK1_RS12470 or ABK1_RS16790 or ABK1_RS06040 or ABK1_RS06320 or ABK1_RS00765 or ABK1_RS16560
   MetaNetX MNXR421

128. 3-hydroxyacyl-CoA dehydrogenase (3-oxohexadecanoyl-CoA), EC 1.1.1.35
   3-oxopalmitoyl-CoA(4-) + H+ + NADH ⇌ (S)-3-Hydroxyhexadecanoyl-CoA + NAD+  (cytosol)
   Genes: ABK1_RS15995 and (ABK1_RS08810 or ABK1_RS09490 or ABK1_RS01840 or ABK1_RS06990 or ABK1_RS15995)
   MetaNetX MNXR2906

129. 3-hydroxyacyl-CoA dehydratase (3-hydroxyhexadecanoyl-CoA), EC 4.2.1.17
   (S)-3-Hydroxyhexadecanoyl-CoA ⇌ H2O + trans-Hexadec-2-enoyl-CoA  (cytosol)
   Genes: ABK1_RS00720 or ABK1_RS14580 or ABK1_RS01840 or ABK1_RS03170 or ABK1_RS09465 or ABK1_RS04850
   MetaNetX MNXR1871

130. acyl-CoA dehydrogenase (hexadecanoyl-CoA), irreversible, EC 1.3.8.7, 1.3.8.8
   H+ + trans-Hexadec-2-enoyl-CoA + NADH → NAD+ + Palmitoyl-CoA (n-C16:0CoA)  (cytosol)
   Genes: ABK1_RS16560 or ABK1_RS06320 or ABK1_RS16790 or ABK1_RS06040 or ABK1_RS00765 or ABK1_RS12470
   MetaNetX MNXR423

131. 3-hydroxyadipyl-CoA dehydrogenase (NADH), EC 1.1.1.35
   (3S)-3-Hydroxyadipyl-CoA + NAD+ → H+ + NADH + 3-Oxoadipyl-CoA  (cytosol)
   Genes: ABK1_RS15995 and (ABK1_RS08810 or ABK1_RS09490 or ABK1_RS01840 or ABK1_RS15995 or ABK1_RS06990)
   MetaNetX MNXR60328

Genes: ABK1_RS04915, ABK1_RS04235, ABK1_RS12405, ABK1_RS04980, ABK1_RS07680, ABK1_RS08475, ABK1_RS04450, ABK1_RS00625, ABK1_RS12470, ABK1_RS16560, ABK1_RS00765, ABK1_RS16790, ABK1_RS06320, ABK1_RS06040, ABK1_RS02995, ABK1_RS14580, ABK1_RS00720, ABK1_RS04850, ABK1_RS09465, ABK1_RS03170, ABK1_RS01840, ABK1_RS15995, ABK1_RS09590, ABK1_RS01175, ABK1_RS02310, ABK1_RS08810, ABK1_RS09490, ABK1_RS06990

Subsystem: Fatty acid synthesis